One subsystem of AGORA2 Streptococcus mitis SK575, a genome-scale metabolic model of Streptococcus mitis SK575, version 2.01: 3 reactions and 5 genes.

reaction | equation | compartment | EC | gene rule | PMID
3-Ethylmalate glyoxylate-lyase (CoA-butanoylating) | 3-Ethylmalate + Coenzyme A + proton <-> Butanoyl-CoA + glyoxylate + Water | cytosol | - | WP_000614983.1 | -
hydroxypyruvate isomerase | 3-hydroxypyruvate <-> 2-Hydroxy-3-oxopropanoate | cytosol | 5.3.1.22 | WP_000684751.1 or WP_000864630.1 | -
Phosphoglycolate Phosphatase | 2-phosphonatoglycolate(3-) + Water -> glycolate + hydrogenphosphate | cytosol | 3.1.3.18 | WP_000200884.1 or HMPREF1048_RS03600 | -

Genes: WP_000614983.1, WP_000684751.1, WP_000864630.1, WP_000200884.1, HMPREF1048_RS03600

Subsystem: Glyoxylate and dicarboxylate metabolism